Pentose and glucuronate interconversions in Enterococcus faecium E3346
Subsystem of AGORA2 Enterococcus faecium E3346, a genome-scale metabolic model of Enterococcus faecium E3346, version 2.01. It holds 11 reactions and 10 genes.

- L-arabinitol + NADP+ <-> L-arabinose + H+ + NADPH in the cytosol. L-arabinitol:NADP oxidoreductase (EC 1.1.1.21), encoded by OKQ_RS06360.
- L-arabinose <-> L-Ribulose in the cytosol. L-arabinose isomerase (EC 5.3.1.4), encoded by OKQ_RS16330.
- D-glucuronate <-> D-Fructuronate in the cytosol. glucuronate isomerase (D-glucuronate) (EC 5.3.1.12), encoded by OKQ_RS19040.
- D-Mannonate + NAD+ <-> D-Fructuronate + H+ + NADH in the cytosol. Mannonate oxidoreductase (EC 1.1.1.57), encoded by OKQ_RS08230.
- D-Galacturonate <-> D-Tagaturonate in the cytosol. glucuronate isomerase (D-galacturonate) (EC 5.3.1.12), encoded by OKQ_RS19040.
- D-Altronate + NAD+ <-> H+ + NADH + D-Tagaturonate in the cytosol. tagaturonate reductase (EC 1.1.1.58), encoded by OKQ_RS19050.
- D-Mannonate -> 2-Dehydro-3-deoxy-D-gluconate + H2O in the cytosol. D-mannonate hydrolyase (EC 4.2.1.8), encoded by OKQ_RS08225.
- 2-Dehydro-3-deoxy-D-gluconate + ATP -> 2-Dehydro-3-deoxy-D-gluconate 6-phosphate + ADP + H+ in the cytosol. 2-dehydro-3-deoxygluconokinase (EC 2.7.1.178, 2.7.1.45), encoded by OKQ_RS13365.
- L-Ribulose 5-phosphate <-> L-Xylulose 5-phosphate in the cytosol. L-ribulose-5-phosphate 3-epimerase (EC 5.1.3.22, 5.-.-.-), encoded by 1138925.3.2329_38.peg.
- L-Ribulose 5-phosphate <-> D-xylulose 5-phosphate(2-) in the cytosol. L-ribulose-phosphate 4-epimerase (EC 5.1.3.4), encoded by OKQ_RS16335.
- ATP + L-xylulose <-> ADP + H+ + L-Xylulose 1-phosphate in the cytosol. Rhamnulokinase (EC 2.7.1.5), encoded by OKQ_RS13330.

Genes: OKQ_RS06360, OKQ_RS16330, OKQ_RS13365, OKQ_RS19040, OKQ_RS08230, OKQ_RS08225, 1138925.3.2329_38.peg, OKQ_RS16335, OKQ_RS13330, OKQ_RS19050